AGORA 1.03 Providencia rettgeri DSM 1131: genome-scale metabolic model of Providencia rettgeri DSM 1131
AGORA reconstructs the metabolism of human gut microbes semi-automatically (Magnusdottir et al. 2017, PMID 27893703).

The model has 1592 reactions, 1264 metabolites and 1133 genes. Metabolites by compartment: cytosol 1087, extracellular space 177.

Subsystems (reactions, genes):
- Glycerophospholipid metabolism: 231, 30
- Transport, extracellular: 209, 201
- Exchange/demand reaction: 195, 111
- Fatty acid synthesis: 114, 18
- Nucleotide interconversion: 76, 52
- Glycolysis/gluconeogenesis: 33, 35
- Cell wall biosynthesis: 33, 20
- Folate metabolism: 28, 18
- Reactions with no subsystem: 28, 76
- Lipopolysaccharide biosynthesis: 26, 27
- Valine, leucine, and isoleucine metabolism: 25, 26
- Arginine and proline metabolism: 25, 42
- Glycine, serine, alanine, and threonine metabolism: 25, 29
- Citric acid cycle: 24, 25
- Pentose phosphate pathway: 23, 26
- Methionine and cysteine metabolism: 21, 26
- Purine catabolism: 19, 23
- NAD metabolism: 19, 22
- Pyruvate metabolism: 18, 28
- Peptide metabolism: 18, 7
- Biotin metabolism: 17, 10
- Histidine metabolism: 16, 17
- Glyoxylate and dicarboxylate metabolism: 16, 22
- Ubiquinone and other terpenoid-quinone biosynthesis: 15, 16
- Vitamin B6 metabolism: 14, 11
- Aminosugar metabolism: 14, 17
- Vitamin B2 metabolism: 14, 15
- Phenylalanine metabolism: 14, 19
- Pyrimidine catabolism: 14, 10
- Tyrosine metabolism: 13, 11
- Purine synthesis: 13, 14
- Pentose and glucuronate interconversions: 12, 15
- Fatty acid oxidation: 12, 10
- Tryptophan metabolism: 11, 12
- CoA synthesis: 11, 10
- Sulfur metabolism: 11, 32
- Pyrimidine synthesis: 11, 19
- Glutamate metabolism: 10, 9
- Lysine metabolism: 10, 12
- Nitrogen metabolism: 10, 20
- Terpenoid backbone biosynthesis: 10, 7
- Thiamine metabolism: 9, 11
- Alanine and aspartate metabolism: 9, 23
- Heme synthesis: 9, 8
- Fructose and mannose metabolism: 9, 11
- Inositol phosphate metabolism: 8, 5
- Butanoate metabolism: 8, 9
- Vitamin B12 metabolism: 8, 4
- Galactose metabolism: 8, 8
- Glutathione metabolism: 7, 11
- Propanoate metabolism: 7, 9
- Urea cycle: 6, 7
- Others: 5, 3
- Unassigned: 5, 5
- Nucleotide salvage pathway: 4, 4
- beta-Alanine metabolism: 3, 3
- Oxidative phosphorylation: 3, 5
- ROS detoxification: 3, 6
- Miscellaneous: 2, 1
- Cholesterol metabolism: 2, 1
- Starch and sucrose metabolism: 2, 2
- Nucleotide sugar metabolism: 2, 4
- tRNA Charging: 2, 2
- Aminobenzoate degradation: 1, 1
- Tropane, piperidine and pyridine alkaloid biosynthesis: 1, 0
- Phosphonate and phosphinate metabolism: 1, 1
- Methane metabolism: 1, 0
- Ascorbate and aldarate metabolism: 1, 1
- Tetrahydrobiopterin metabolism: 1, 2
- Biosynthesis of siderophore group nonribosomal peptides: 1, 2
- Squalene and cholesterol synthesis: 1, 1
- Aminophosphonate metabolism: 1, 1
- Plant polysaccharide degradation: 1, 1
- Lipoate metabolism: 1, 1
- Selenoamino acid metabolism: 1, 1
- Naphthalene degradation: 1, 1

Biomass reaction biomass525: 0.0078094 acyl carrier protein + 0.092476 Peptidoglycan polymer (n subunits) + 0.50006 L-alanine + 0.0078094 S-Adenosyl-L-methionine + 0.28827 L-argininium(1+) + 0.23468 L-asparagine + 0.23468 L-aspartate(1-) + 40.1701 ATP + 0.0078094 calcium(2+) + 0.0078094 Chloride + 0.0078094 Coenzyme A + 0.0078094 Co2+ + 0.12988 CTP + 0.0078094 Cu2+ + 0.08898 L-cysteine + 0.011747 dATP + 0.011747 dCTP + 0.011747 dGTP + DNA replication + 0.011747 dTTP + 0.0078094 Flavin adenine dinucleotide oxidized + 0.0078094 Fe2+ + 0.0078094 Fe3+ + 0.25601 L-glutamine + 0.25601 L-glutamate(1-) + 0.5958 Glycine + 0.2091 GTP + 34.7965 Water + 0.092623 L-histidine + 0.28255 L-isoleucine + 0.0078094 potassium + 0.43866 L-leucine + 0.33355 L-lysinium(1+) + 0.14934 L-methionine + 0.0078094 magnesium + 0.0078094 Mn2+ + 0.0078094 Nicotinamide adenine dinucleotide + 0.0078094 Nicotinamide adenine dinucleotide phosphate + 0.18056 L-phenylalanine + 0.21543 L-proline + Protein biosynthesis + 0.0078094 Pyridoxal 5-phosphate + 0.0078094 Riboflavin + RNA transcription + 0.2097 L-serine + 0.0078094 sulfate + 0.24665 L-threonine + 0.055157 L-tryptophan + 0.13425 L-tyrosine + 0.092476 Undecaprenyl diphosphate + 0.14027 UTP + 0.4116 L-valine + 0.0078094 Zinc => 0.092476 Peptidoglycan polymer (n-1 subunits) + 40 ADP + 0.0078094 apoprotein + Produced biomass + 40 proton + 39.9922 hydrogenphosphate + 0.6024 Diphosphate